Pathway: Biosynthesis of cofactors - Streptococcus suis 98HAH33 (serotype 2)
KEGG pathway ssv01240
Organism: Streptococcus suis 98HAH33 (serotype 2) (Prokaryotes > Bacteria > Bacilli > Streptococcus)
Projected from a reference pathway through KEGG orthologs, so not all of it need apply to this organism.
Only part of this genome's gene assignments is listed here.
Class: Pathway map

## Pyrimidine ribonucleotide biosynthesis, UMP => UDP/UTP,CDP/CTP (module M00052, complete in this genome)
1. UMP <=> UDP. ATP + UMP <=> ADP + UDP (R00158, EC 2.7.4.22). Catalysed by uridylate kinase: SSU98_1343.
2. UDP <=> UTP. ATP + UDP <=> ADP + UTP (R00156, EC 2.7.4.6). Catalysed by nucleoside-diphosphate kinase: SSU98_0839.
3. UTP => CTP. ATP + UTP + Ammonia <=> ADP + Orthophosphate + CTP (R00571, EC 6.3.4.2). Catalysed by CTP synthase: SSU98_0329. Alternatively: ATP + UTP + L-Glutamine + H2O <=> ADP + Orthophosphate + CTP + L-Glutamate (R00573, EC 6.3.4.2). Catalysed by CTP synthase: SSU98_0329.
4. CTP <=> CDP. ATP + CDP <=> ADP + CTP (R00570, EC 2.7.4.6). Catalysed by nucleoside-diphosphate kinase: SSU98_0839.

## Coenzyme A biosynthesis, pantothenate => CoA (module M00120, complete in this genome)
1. Pantothenate => D-4'-Phosphopantothenate. ATP + Pantothenate <=> ADP + D-4'-Phosphopantothenate (R03018, EC 2.7.1.33). Catalysed by type I pantothenate kinase: SSU98_1099.
2. D-4'-Phosphopantothenate => (R)-4'-Phosphopantothenoyl-L-cysteine. CTP + D-4'-Phosphopantothenate + L-Cysteine <=> CMP + Diphosphate + (R)-4'-Phosphopantothenoyl-L-cysteine (R04231, EC 6.3.2.5). Catalysed by phosphopantothenate---cysteine ligase (CTP): SSU98_0690.
3. (R)-4'-Phosphopantothenoyl-L-cysteine => Pantetheine 4'-phosphate. (R)-4'-Phosphopantothenoyl-L-cysteine <=> Pantetheine 4'-phosphate + CO2 (R03269, EC 4.1.1.36). Catalysed by phosphopantothenoylcysteine decarboxylase: SSU98_0689.
4. Pantetheine 4'-phosphate => Dephospho-CoA. ATP + Pantetheine 4'-phosphate <=> Diphosphate + Dephospho-CoA (R03035, EC 2.7.7.3). Catalysed by pantetheine-phosphate adenylyltransferase: SSU98_1689.
5. Dephospho-CoA => CoA. ATP + Dephospho-CoA <=> ADP + CoA (R00130, EC 2.7.1.24). Catalysed by dephospho-CoA kinase: SSU98_1408.

## Adenine ribonucleotide biosynthesis, IMP => ADP,ATP (module M00049, complete in this genome)
1. IMP => N6-(1,2-Dicarboxyethyl)-AMP. GTP + IMP + L-Aspartate <=> GDP + Orthophosphate + N6-(1,2-Dicarboxyethyl)-AMP (R01135, EC 6.3.4.4). Catalysed by adenylosuccinate synthase: SSU98_1971.
2. N6-(1,2-Dicarboxyethyl)-AMP => AMP. N6-(1,2-Dicarboxyethyl)-AMP <=> Fumarate + AMP (R01083, EC 4.3.2.2). Catalysed by adenylosuccinate lyase: SSU98_0040.
3. AMP => ADP. ATP + AMP <=> 2 ADP (R00127, EC 2.7.4.3). Catalysed by adenylate kinase: SSU98_0093.
4. ADP => ATP. ATP + NDP <=> ADP + Nucleoside triphosphate (R00331, EC 2.7.4.6). Catalysed by nucleoside-diphosphate kinase: SSU98_0839.

## C1-unit interconversion, prokaryotes (module M00140, complete in this genome)
1. Tetrahydrofolate => 5,10-Methylenetetrahydrofolate. 5,10-Methylenetetrahydrofolate + Glycine + H2O <=> Tetrahydrofolate + L-Serine (R00945, EC 2.1.2.1). Catalysed by glycine hydroxymethyltransferase: SSU98_0850.
2. 5,10-Methylenetetrahydrofolate <=> 5,10-Methenyltetrahydrofolate. 5,10-Methylenetetrahydrofolate + NADP+ <=> 5,10-Methenyltetrahydrofolate + NADPH (R01220, EC 1.5.1.5). Catalysed by methylenetetrahydrofolate dehydrogenase (NADP+) / methenyltetrahydrofolate cyclohydrolase: SSU98_0490.
3. 5,10-Methenyltetrahydrofolate <=> 10-Formyltetrahydrofolate. 5,10-Methenyltetrahydrofolate + H2O <=> 10-Formyltetrahydrofolate + H+ (R01655, EC 3.5.4.9). Catalysed by methylenetetrahydrofolate dehydrogenase (NADP+) / methenyltetrahydrofolate cyclohydrolase: SSU98_0490.
4. 10-Formyltetrahydrofolate => Tetrahydrofolate. Tetrahydrofolate + Formate + ATP <=> ADP + Orthophosphate + 10-Formyltetrahydrofolate (R00943, EC 6.3.4.3). Catalysed by formate--tetrahydrofolate ligase: SSU98_0691.

## De novo pyrimidine biosynthesis, glutamine (+ PRPP) => UMP (module M00051, partly present)
1. L-Glutamine => Carbamoyl phosphate. 2 ATP + L-Glutamine + HCO3- + H2O <=> 2 ADP + Orthophosphate + L-Glutamate + Carbamoyl phosphate (R00575, EC 6.3.5.5). Catalysed by carbamoyl-phosphate synthase large subunit: SSU98_0793; carbamoyl-phosphate synthase small subunit: SSU98_0792.
2. Carbamoyl phosphate => N-Carbamoyl-L-aspartate. Carbamoyl phosphate + L-Aspartate <=> Orthophosphate + N-Carbamoyl-L-aspartate (R01397, EC 2.1.3.2). Catalysed by aspartate carbamoyltransferase catalytic subunit: SSU98_0791.
3. N-Carbamoyl-L-aspartate => (S)-Dihydroorotate. (S)-Dihydroorotate + H2O <=> N-Carbamoyl-L-aspartate (R01993, EC 3.5.2.3). Catalysed by dihydroorotase: SSU98_1015.
4. (S)-Dihydroorotate => Orotate. (S)-Dihydroorotate + Fumarate <=> Orotate + Succinate (R01867, EC 1.3.98.1). Catalysed by dihydroorotate dehydrogenase (fumarate): SSU98_0249. Alternatively: (S)-Dihydroorotate + NAD+ <=> Orotate + H+ + NADH (R01869, EC 1.3.1.14). Catalysed by dihydroorotate dehydrogenase electron transfer subunit: SSU98_1022; dihydroorotate dehydrogenase (NAD+) catalytic subunit: SSU98_1021.
5. Orotate + 5-Phospho-alpha-D-ribose 1-diphosphate => Orotidine 5'-phosphate. Orotidine 5'-phosphate + Diphosphate <=> Orotate + 5-Phospho-alpha-D-ribose 1-diphosphate (R01870, EC 2.4.2.10). Catalysed by orotate phosphoribosyltransferase: SSU98_1018.
6. Orotidine 5'-phosphate => UMP. Orotidine 5'-phosphate <=> UMP + CO2 (R00965, EC 4.1.1.23). Catalysed by orotidine-5'-phosphate decarboxylase: SSU98_1020.

## Pimeloyl-ACP biosynthesis, BioC-BioH pathway, malonyl-ACP => pimeloyl-ACP (module M00572, partly present)
1. Malonyl-[acyl-carrier protein] => Malonyl-[acp] methyl ester. Reaction R09543.
2. Malonyl-[acp] methyl ester => 3-Ketoglutaryl-[acp] methyl ester. Malonyl-[acp] methyl ester + Malonyl-[acyl-carrier protein] <=> 3-Ketoglutaryl-[acp] methyl ester + CO2 + Acyl-carrier protein (R10115, EC 2.3.1.179). Catalysed by 3-oxoacyl-[acyl-carrier-protein] synthase II: SSU98_1806.
3. 3-Ketoglutaryl-[acp] methyl ester => 3-Hydroxyglutaryl-[acp] methyl ester. 3-Ketoglutaryl-[acp] methyl ester + NADPH + H+ <=> 3-Hydroxyglutaryl-[acp] methyl ester + NADP+ (R10116, EC 1.1.1.100). Catalysed by 3-oxoacyl-[acyl-carrier protein] reductase: SSU98_1597, SSU98_1807.
4. 3-Hydroxyglutaryl-[acp] methyl ester => Enoylglutaryl-[acp] methyl ester. 3-Hydroxyglutaryl-[acp] methyl ester <=> Enoylglutaryl-[acp] methyl ester + H2O (R10117, EC 4.2.1.59). Catalysed by 3-hydroxyacyl-[acyl-carrier-protein] dehydratase: SSU98_1804.
5. Enoylglutaryl-[acp] methyl ester => Glutaryl-[acp] methyl ester. Reaction R10118.
6. Glutaryl-[acp] methyl ester => 3-Ketopimeloyl-[acp] methyl ester. Glutaryl-[acp] methyl ester + Malonyl-[acyl-carrier protein] <=> 3-Ketopimeloyl-[acp] methyl ester + CO2 + Acyl-carrier protein (R10119, EC 2.3.1.179). Catalysed by 3-oxoacyl-[acyl-carrier-protein] synthase II: SSU98_1806.
7. 3-Ketopimeloyl-[acp] methyl ester => 3-Hydroxypimeloyl-[acp] methyl ester. 3-Ketopimeloyl-[acp] methyl ester + NADPH + H+ <=> 3-Hydroxypimeloyl-[acp] methyl ester + NADP+ (R10120, EC 1.1.1.100). Catalysed by 3-oxoacyl-[acyl-carrier protein] reductase: SSU98_1597, SSU98_1807.
8. 3-Hydroxypimeloyl-[acp] methyl ester => Enoylpimeloyl-[acp] methyl ester. 3-Hydroxypimeloyl-[acp] methyl ester <=> Enoylpimeloyl-[acp] methyl ester + H2O (R10121, EC 4.2.1.59). Catalysed by 3-hydroxyacyl-[acyl-carrier-protein] dehydratase: SSU98_1804.
9. Enoylpimeloyl-[acp] methyl ester => Pimeloyl-[acyl-carrier protein] methyl ester. Reaction R10122.
10. Pimeloyl-[acyl-carrier protein] methyl ester => Pimeloyl-[acyl-carrier protein]. Reaction R09725.

## Further reactions
* L-Glutamate => L-Glutamyl-tRNA(Glu). tRNA(Glu) + L-Glutamate + ATP <=> L-Glutamyl-tRNA(Glu) + Diphosphate + AMP (R05578, EC 6.1.1.24). Catalysed by nondiscriminating glutamyl-tRNA synthetase: SSU98_2027.
* 5-Amino-6-(5'-phospho-D-ribitylamino)uracil => 5-Amino-6-(1-D-ribitylamino)uracil. 5-Amino-6-(5'-phospho-D-ribitylamino)uracil + H2O <=> 5-Amino-6-(1-D-ribitylamino)uracil + Orthophosphate (R07280, EC 3.1.3.104). Catalysed by 5-amino-6-(5-phospho-D-ribitylamino)uracil phosphatase: SSU98_1787.
* Riboflavin => FMN. ATP + Riboflavin <=> ADP + FMN (R00549, EC 2.7.1.26). Catalysed by riboflavin kinase / FMN adenylyltransferase: SSU98_1123.
* FMN => FAD. ATP + FMN <=> Diphosphate + FAD (R00161, EC 2.7.7.2). Catalysed by riboflavin kinase / FMN adenylyltransferase: SSU98_1123.
* Adenylyl-[sulfur-carrier protein] => Thiocarboxy-[sulfur-carrier protein]. [Enzyme]-S-sulfanylcysteine + Adenylyl-[sulfur-carrier protein] + Reduced acceptor <=> AMP + Thiocarboxy-[sulfur-carrier protein] + [Enzyme]-cysteine + Acceptor (R07461, EC 2.8.1.4). Catalysed by tRNA uracil 4-sulfurtransferase: SSU98_0776.
* 4-Amino-2-methyl-5-(phosphooxymethyl)pyrimidine => 4-Amino-5-hydroxymethyl-2-methylpyrimidine diphosphate. ATP + 4-Amino-2-methyl-5-(phosphooxymethyl)pyrimidine <=> ADP + 4-Amino-5-hydroxymethyl-2-methylpyrimidine diphosphate (R04509, EC 2.7.4.7). Catalysed by hydroxymethylpyrimidine/phosphomethylpyrimidine kinase: SSU98_0732.
* 4-Amino-5-hydroxymethyl-2-methylpyrimidine diphosphate + 2-(2-Carboxy-4-methylthiazol-5-yl)ethyl phosphate => Thiamin monophosphate. 4-Amino-5-hydroxymethyl-2-methylpyrimidine diphosphate + 2-(2-Carboxy-4-methylthiazol-5-yl)ethyl phosphate <=> Thiamin monophosphate + Diphosphate + CO2 (R10712, EC 2.5.1.3). Catalysed by thiamine-phosphate pyrophosphorylase: SSU98_0735.
* Nicotinate D-ribonucleotide => Deamino-NAD+. ATP + Nicotinate D-ribonucleotide <=> Diphosphate + Deamino-NAD+ (R03005, EC 2.7.7.18). Catalysed by nicotinate-nucleotide adenylyltransferase: SSU98_0360.
* Deamino-NAD+ => NAD+. ATP + Deamino-NAD+ + Ammonia <=> AMP + Diphosphate + NAD+ (R00189, EC 6.3.1.5). Catalysed by NAD+ synthase: SSU98_1684.
* D-Fructose 6-phosphate => D-Mannose 6-phosphate. D-Mannose 6-phosphate <=> D-Fructose 6-phosphate (R00772, EC 5.3.1.8). Catalysed by mannose-6-phosphate isomerase: SSU98_1617.
* 7,8-Dihydroneopterin => 6-(Hydroxymethyl)-7,8-dihydropterin. 7,8-Dihydroneopterin <=> Glycolaldehyde + 6-(Hydroxymethyl)-7,8-dihydropterin (R03504, EC 4.1.2.25). Catalysed by 7,8-dihydroneopterin aldolase/epimerase/oxygenase: SSU98_1158.
* 6-(Hydroxymethyl)-7,8-dihydropterin => Dihydropteroate. 6-(Hydroxymethyl)-7,8-dihydropterin + 4-Aminobenzoate <=> Dihydropteroate + H2O (R03066, EC 2.5.1.15). Catalysed by dihydropteroate synthase: SSU98_1159.
* 6-Hydroxymethyl-7,8-dihydropterin diphosphate => Dihydropteroate. 6-Hydroxymethyl-7,8-dihydropterin diphosphate + 4-Aminobenzoate <=> Diphosphate + Dihydropteroate (R03067, EC 2.5.1.15). Catalysed by dihydropteroate synthase: SSU98_1159.
* Dihydropteroate => Dihydrofolate. ATP + Dihydropteroate + L-Glutamate <=> ADP + Orthophosphate + Dihydrofolate (R02237, EC 6.3.2.12, 6.3.2.17). Catalysed by dihydrofolate synthase / folylpolyglutamate synthase: SSU98_0056, SSU98_0139.
* Dihydrofolate <=> Tetrahydrofolate. Tetrahydrofolate + NAD+ <=> Dihydrofolate + NADH + H+ (R00936, EC 1.5.1.3). Catalysed by dihydrofolate reductase: SSU98_0835.
* Dihydrofolate <=> Tetrahydrofolate. Tetrahydrofolate + NADP+ <=> Dihydrofolate + NADPH + H+ (R00939, EC 1.5.1.3). Catalysed by dihydrofolate reductase: SSU98_0835.
* D-Glucose 1-phosphate => UDP-glucose. UTP + D-Glucose 1-phosphate <=> Diphosphate + UDP-glucose (R00289, EC 2.7.7.9). Catalysed by UTP--glucose-1-phosphate uridylyltransferase: SSU98_2041.
* beta-D-Glucuronoside => D-Glucuronate. H2O + beta-D-Glucuronoside <=> D-Glucuronate + Alcohol (R01478, EC 3.2.1.31). Catalysed by beta-glucuronidase: SSU98_1179, SSU98_1180.
* 2-Oxo-3-hydroxy-4-phosphobutanoate <=> O-Phospho-4-hydroxy-L-threonine. O-Phospho-4-hydroxy-L-threonine + 2-Oxoglutarate <=> 2-Oxo-3-hydroxy-4-phosphobutanoate + L-Glutamate (R05085, EC 2.6.1.52). Catalysed by phosphoserine aminotransferase: SSU98_0665.
* 2-Dehydropantoate => (R)-Pantoate. (R)-Pantoate + NADP+ <=> 2-Dehydropantoate + NADPH + H+ (R02472, EC 1.1.1.169). Catalysed by 2-dehydropantoate 2-reductase: SSU98_1340.
* Thiamine => Thiamin diphosphate. ATP + Thiamine <=> AMP + Thiamin diphosphate (R00619, EC 2.7.6.2). Catalysed by thiamine pyrophosphokinase: SSU98_1997.
* L-Valine <=> 3-Methyl-2-oxobutanoic acid. L-Valine + 2-Oxoglutarate <=> 3-Methyl-2-oxobutanoic acid + L-Glutamate (R01214, EC 2.6.1.42). Catalysed by branched-chain amino acid aminotransferase: SSU98_0769.
* Dihydrolipoylprotein => Enzyme N6-(dihydrolipoyl)lysine. Dihydrolipoylprotein + Lipoyl-carrier protein E2 <=> Glycine cleavage system H + Enzyme N6-(dihydrolipoyl)lysine (R12432, EC 2.3.1.204). Catalysed by lipoyl-[GcvH]:protein N-lipoyltransferase: SSU98_0299.
* Phylloquinone => Phylloquinol. Phylloquinone + NADH + H+ <=> Phylloquinol + NAD+ (R03816, EC 1.6.5.2). Catalysed by NAD(P)H dehydrogenase (quinone): SSU98_1631.
* GTP => 7,8-Dihydroneopterin 3'-triphosphate. GTP + H2O <=> 7,8-Dihydroneopterin 3'-triphosphate + Formate (R00424, EC 3.5.4.16). Catalysed by GTP cyclohydrolase IA: SSU98_1160.
* 4-Methyl-5-(2-phosphooxyethyl)thiazole + 4-Amino-5-hydroxymethyl-2-methylpyrimidine diphosphate => Thiamin monophosphate. 4-Amino-5-hydroxymethyl-2-methylpyrimidine diphosphate + 4-Methyl-5-(2-phosphooxyethyl)thiazole <=> Diphosphate + Thiamin monophosphate (R03223, EC 2.5.1.3). Catalysed by thiamine-phosphate pyrophosphorylase: SSU98_0735.
* Menaquinone => Menaquinol. Menaquinone + H+ + NADH <=> Menaquinol + NAD+ (R02964, EC 1.6.5.2). Catalysed by NAD(P)H dehydrogenase (quinone): SSU98_1631.
* NAD+ => NADP+. ATP + NAD+ <=> ADP + NADP+ (R00104, EC 2.7.1.23). Catalysed by NAD+ kinase: SSU98_1074.
* Dihydrofolate <=> Folate. Dihydrofolate + NAD+ <=> Folate + NADH + H+ (R02235, EC 1.5.1.3). Catalysed by dihydrofolate reductase: SSU98_0835.
* Folate => Tetrahydrofolate. Tetrahydrofolate + 2 NAD+ <=> Folate + 2 NADH + 2 H+ (R00937, EC 1.5.1.3). Catalysed by dihydrofolate reductase: SSU98_0835.
* Tetrahydrofolate <=> THF-L-glutamate. ATP + Tetrahydrofolate + L-Glutamate <=> ADP + Orthophosphate + THF-L-glutamate (R00942, EC 6.3.2.17). Catalysed by dihydrofolate synthase / folylpolyglutamate synthase: SSU98_0056, SSU98_0139.
* Folate => Tetrahydrofolate. Tetrahydrofolate + 2 NADP+ <=> Folate + 2 NADPH + 2 H+ (R00940, EC 1.5.1.3). Catalysed by dihydrofolate reductase: SSU98_0835.
* Dihydrofolate <=> Folate. Dihydrofolate + NADP+ <=> Folate + NADPH + H+ (R02236, EC 1.5.1.3). Catalysed by dihydrofolate reductase: SSU98_0835.
* 4-Amino-5-hydroxymethyl-2-methylpyrimidine => 4-Amino-2-methyl-5-(phosphooxymethyl)pyrimidine. ATP + 4-Amino-5-hydroxymethyl-2-methylpyrimidine <=> ADP + 4-Amino-2-methyl-5-(phosphooxymethyl)pyrimidine (R03471, EC 2.7.1.49). Catalysed by hydroxymethylpyrimidine/phosphomethylpyrimidine kinase: SSU98_0732.
* 5-(2-Hydroxyethyl)-4-methylthiazole => 4-Methyl-5-(2-phosphooxyethyl)thiazole. ATP + 5-(2-Hydroxyethyl)-4-methylthiazole <=> ADP + 4-Methyl-5-(2-phosphooxyethyl)thiazole (R04448, EC 2.7.1.50). Catalysed by hydroxyethylthiazole kinase: SSU98_0733.
* Enzyme N6-(dihydrolipoyl)lysine <=> Enzyme N6-(lipoyl)lysine. Enzyme N6-(dihydrolipoyl)lysine + NAD+ <=> Enzyme N6-(lipoyl)lysine + NADH + H+ (R07618, EC 1.8.1.4). Catalysed by dihydrolipoyl dehydrogenase: SSU98_1837.
* Pyridoxal <=> Pyridoxal phosphate. ATP + Pyridoxal <=> ADP + Pyridoxal phosphate (R00174, EC 2.7.1.35). Catalysed by pyridoxine kinase: SSU98_0308, SSU98_1590.
* L-Methionine => S-Adenosyl-L-methionine. Orthophosphate + Diphosphate + S-Adenosyl-L-methionine <=> ATP + L-Methionine + H2O (R00177, EC 2.5.1.6). Catalysed by S-adenosylmethionine synthetase: SSU98_1632.
* Nicotinate => Nicotinate D-ribonucleotide. Nicotinate D-ribonucleotide + Diphosphate + ADP + Orthophosphate <=> Nicotinate + 5-Phospho-alpha-D-ribose 1-diphosphate + ATP + H2O + H+ (R01724, EC 6.3.4.21). Catalysed by nicotinate phosphoribosyltransferase: SSU98_1683.
* Pyridoxine <=> Pyridoxine phosphate. ATP + Pyridoxine <=> ADP + Pyridoxine phosphate (R01909, EC 2.7.1.35). Catalysed by pyridoxine kinase: SSU98_0308, SSU98_1590.
* L-Cysteine => [Enzyme]-S-sulfanylcysteine. [Enzyme]-cysteine + L-Cysteine <=> [Enzyme]-S-sulfanylcysteine + L-Alanine (R07460, EC 2.8.1.7). Catalysed by cysteine desulfurase: SSU98_0775, SSU98_1079.
* Octanoic acid => [Lipoyl-carrier protein E2]-N6-octanoyl-L-lysine. ATP + Octanoic acid + Lipoyl-carrier protein E2 <=> [Lipoyl-carrier protein E2]-N6-octanoyl-L-lysine + AMP + Diphosphate (R12429, EC 6.3.1.20). Catalysed by lipoate---protein ligase: SSU98_1835.
* 7,8-Dihydrobiopterin => Tetrahydrobiopterin. Tetrahydrobiopterin + NADP+ <=> 7,8-Dihydrobiopterin + NADPH + H+ (R11765, EC 1.5.1.3). Catalysed by dihydrofolate reductase: SSU98_0835.
* THF-polyglutamate <=> THF-polyglutamate. ATP + THF-polyglutamate(n) + L-Glutamate <=> ADP + Orthophosphate + THF-polyglutamate(n+1) (R04241, EC 6.3.2.17). Catalysed by dihydrofolate synthase / folylpolyglutamate synthase: SSU98_0056, SSU98_0139.

## Other genes on the map
* SSU98_1156: putative 2-amino-4-hydroxy-6-hydroxymethylpteridine pyrophosphokinase [K00950; EC 2.7.6.3]

## Modules complete in this genome
* Adenine ribonucleotide biosynthesis, IMP => ADP,ATP (M00049)
* Pyrimidine ribonucleotide biosynthesis, UMP => UDP/UTP,CDP/CTP (M00052)
* C1-unit interconversion, prokaryotes (M00140)
* Coenzyme A biosynthesis, pantothenate => CoA (M00120)
